# De Novo Triacylglycerol Biosynthesis TG(21:0/22:0/a-15:0) (SMP0105867, PW106908)

Organism: Rattus norvegicus
Category: Metabolic

## Reactions
1. NADH + Dihydroxyacetone phosphate + Hydrogen Ion => NAD + Glycerol 3-phosphate; catalyst: Glycerol-3-phosphate dehydrogenase [NAD(+)], cytoplasmic (Gpd1l)
2. Heneicosanoyl-CoA + Glycerol 3-phosphate => Coenzyme A + LPA(21:0/0:0); catalyst: Glycerol-3-phosphate acyltransferase 2, mitochondrial (Gpat2)
3. Transport: LPA(21:0/0:0) [Mitochondrial Outer Membrane] => LPA(21:0/0:0) [Endoplasmic Reticulum Membrane]
4. LPA(21:0/0:0) + Docosanoyl-CoA => Coenzyme A + PA(21:0/22:0); catalyst: 1-acylglycerol-3-phosphate O-acyltransferase 1
5. Water + PA(21:0/22:0) => DG(21:0/22:0/0:0) + Phosphate; catalyst: Lipin 2
6. Anteisopentadecanoyl-CoA + DG(21:0/22:0/0:0) => Coenzyme A + TG(21:0/22:0/a-15:0); catalyst: Diacylglycerol O-acyltransferase (Dgat1)

## Linked pathways
Glycolysis via Dihydroxyacetone phosphate

## Proteins
Glycerol-3-phosphate dehydrogenase [NAD(+)] (Gpd1l, D3ZAP9); Glycerol-3-phosphate acyltransferase 2, mitochondrial (Gpat2, D3ZI76); 1-acylglycerol-3-phosphate O-acyltransferase 1; Lipin 2; Diacylglycerol O-acyltransferase 1 (Dgat1, Q9ERM3)

## Metabolites
Anteisopentadecanoyl-CoA; Coenzyme A; DG(21:0/22:0/0:0); Dihydroxyacetone phosphate; Docosanoyl-CoA; Glycerol 3-phosphate; Heneicosanoyl-CoA; Hydrogen Ion; LPA(21:0/0:0); NAD; NADH; PA(21:0/22:0); Phosphate; TG(21:0/22:0/a-15:0); Water

## Summary
A triglyceride (TG, triacylglycerol, TAG, or triacylglyceride) is an ester derived from glycerol and three fatty acids. Triglycerides are the main constituents of body fat in humans and other animals, as well as vegetable fat. They are also present in the blood to enable the bidirectional transference of adipose fat and blood glucose from the liver, and are a major component of human skin oils (Wikipedia). De novo biosynthesis of triglycerides is also known as the phosphatidic acid pathway, and it is mainly associated with the liver and adipose tissue. All membrane-localized enzymes are coloured dark green in the image. First, dihydroxyacetone phosphate (or glycerone phosphate) from glycolysis is used by the cytosolic enzyme glycerol-3-phosphate dehydrogenase [NAD(+)] to synthesize sn-glycerol 3-phosphate. Second, the mitochondrial outer membrane enzyme glycerol-3-phosphate acyltransferase esterifies an acyl-group to the sn-1 position of sn-glycerol 3-phosphate to form 1-acyl-sn-glycerol 3-phosphate (lysophosphatidic acid or LPA). The next three steps are localized to the endoplasmic reticulum membrane. The enzyme 1-acyl-sn-glycerol-3-phosphate acyltransferase converts LPA into phosphatidic acid (1,2-diacyl-sn-glycerol 3-phosphate) by esterifying an acyl-group to the sn-2 position of the glycerol backbone. Next, magnesium-dependent phosphatidate phosphatase catalyzes the conversion of phosphatidic acid into diacylglycerol. Last, the enzyme diacylglycerol O-acyltransferase synthesizes triacylglycerol from diacylglycerol and a fatty acyl-CoA.